One subsystem of Prokaryote_Universal (emmamglass/reconstructor), a genome-scale metabolic model of an organism or community that the file does not name: 8 reactions.
The model file names no subsystems; reactions are grouped by the subsystem or pathway that their identifiers have in BiGG, VMH, KEGG or MetaCyc, so a group may be only a fragment of its pathway.

reaction | equation | compartment | EC | gene rule | PMID
rxn41612_c | ATP + (4R)-2-(6-hydroxy-1,3-benzothiazol-2-yl)-4,5-dihydro-1,3-thiazole-4-carboxylate => PPi + (L-firefly luciferyl)adenylate | cytosol | - | - | -
rxn42909_c | CoA + (L-firefly luciferyl)adenylate <=> AMP + H+ + (R)-4,5-dihydro-2-(6-hydroxy-1,3-benzothiazol-2-yl)thiazole-4-carboxyl-CoA | cytosol | - | - | -
rxn44346_c | D-firefly luciferyl-CoA <=> (R)-4,5-dihydro-2-(6-hydroxy-1,3-benzothiazol-2-yl)thiazole-4-carboxyl-CoA | cytosol | 5.1.99.M3 | - | -
rxn46078_c | H2O + Ursin <=> D-Glucose + Quinol | cytosol | - | - | -
rxn47114_c | firefly oxyluciferin-dioxetanone => CO2 + H+ + Oxidized Photinus luciferin | cytosol | - | - | -
rxn47914_c | H2O + D-firefly luciferyl-CoA => CoA + H+ + Photinus luciferin | cytosol | - | - | -
rxn47812_c | ATP + Photinus luciferin => PPi + (D-firefly luciferyl)adenylate | cytosol | - | - | -
rxn48512_c | L-Cysteine + Chinone <=> 2-amino-3-[(2,5-dihydroxyphenyl)sulfanyl]propanoate | cytosol | - | - | -

Subsystem: firefly bioluminescence